Listeria monocytogenes J0161 SEED model (ModelSEED/ProjectNotebooks): Cobalamin synthesis
Organism: Listeria monocytogenes J0161
5 reactions and 5 genes.

1. alpha-ribazole 5-phosphate phosphatase (rxn03150), EC 3.1.3.73
   H2O + alpha-Ribazole 5'-phosphate => Phosphate + H+ + alpha-Ribazole  (cytosol)
   Genes: peg.2422

2. Adenosylcobalamin 5'-phosphate synthase (rxn03538), EC 2.7.8.26
   alpha-Ribazole + Adenosylcobinamide-GDP <=> GMP + Calomide  (cytosol)
   Genes: peg.2423

3. Adenosyl cobinamide phosphate guanyltransferase (rxn03537), EC 2.7.7.62
   GTP + H+ + Adenosyl cobinamide phosphate <=> PPi + Adenosylcobinamide-GDP  (cytosol)
   Genes: peg.2424

4. L-threonine-O-3-phosphate carboxy-lyase (rxn04385), EC 4.1.1.81
   H+ + L-Threonine phosphate => CO2 + (R)-1-Aminopropan-2-yl phosphate  (cytosol)
   Genes: peg.2401

5. adenosylcobyric acid synthase (glutamine-hydrolysing) (rxn03540), EC 6.3.5.10
   4 H2O + 4 ATP + 4 L-Glutamine + Adenosyl cobyrinate diamide <=> 4 ADP + 4 Phosphate + 4 L-Glutamate + 4 H+ + Adenosylcobyric acid  (cytosol)
   Genes: peg.2362